One subsystem of Model Exported from COBRA Toolbox (emilpaulitz/PCM), a genome-scale metabolic model of an organism or community that the file does not name: 8 reactions and 3 genes.

reaction | equation | compartment | EC | gene rule | PMID
Phosphoglucomutase | beta-D-glucose 6-phosphate + 0.0395638 prot_G01312 -> Glucose 1-phosphate | chloroplast | 5.4.2.2 | ATShahdara_5G50650 | -
Phosphoglucomutase (reversible) | Glucose 1-phosphate + 0.11664 prot_G01312 -> beta-D-glucose 6-phosphate | chloroplast | 5.4.2.2 | ATShahdara_5G50650 | -
alpha-D-glucose 1,6-phosphomutase | 2 H+, proton + Glucose 1-phosphate + 0.11664 prot_G01312 -> D-Glucose 6-phosphate | chloroplast | 5.4.2.2 | ATShahdara_5G50650 | -
alpha-D-glucose 1,6-phosphomutase (reversible) | D-Glucose 6-phosphate + 0.0395638 prot_G01312 -> 2 H+, proton + Glucose 1-phosphate | chloroplast | 5.4.2.2 | ATShahdara_5G50650 | -
UDPG pyrophosphorylase | Uridine triphosphate + H+, proton + Glucose 1-phosphate + 0.0365105 prot_G00807 -> Diphosphate, Pyrophosphate + UDP-Glucose | chloroplast | 2.7.7.9 | ATShahdara_3G51700 | -
UDPG pyrophosphorylase (reversible) | Diphosphate, Pyrophosphate + UDP-Glucose + 0.0365105 prot_G00807 -> Uridine triphosphate + H+, proton + Glucose 1-phosphate | chloroplast | 2.7.7.9 | ATShahdara_3G51700 | -
alpha-D-Glucose 6-phosphate ketol-isomerase | alpha-D-Glucose 6-phosphate + 0.00466817 prot_G01081 -> D-Fructose 6-phosphate | chloroplast | 5.3.1.9 | ATShahdara_4G31530 | -
alpha-D-Glucose 6-phosphate ketol-isomerase (reversible) | D-Fructose 6-phosphate + 0.0239154 prot_G01081 -> alpha-D-Glucose 6-phosphate | chloroplast | 5.3.1.9 | ATShahdara_4G31530 | -

Genes: ATShahdara_5G50650, ATShahdara_4G31530, ATShahdara_3G51700

Subsystem: MetaCyc:sucrose degradation II (sucrose synthase)